One subsystem of 626940.0 (lanl/friendlyNets), a genome-scale metabolic model of Phascolarctobacterium succinatutens: 11 reactions and 5 genes.
The model file names no subsystems; reactions are grouped by the subsystem or pathway that their identifiers have in BiGG, VMH, KEGG or MetaCyc, so a group may be only a fragment of its pathway.

1. L-Tyrosine:2-oxoglutarate aminotransferase, EC 2.6.1.1, 2.6.1.5, 2.6.1.57
   2-Oxoglutarate + L-Tyrosine ⇌ L-Glutamate + p-hydroxyphenylpyruvate  (cytosol)
   Genes: UQT42859.1 or UQT42747.1 or UQT42946.1 or UQT42859.1 or UQT42758.1 or UQT41871.1 or UQT42859.1

2. chorismate pyruvate-lyase (4-hydroxybenzoate-forming), EC 4.1.3.40
   Chorismate → 4-Hydroxybenzoate + Pyruvate  (cytosol)

3. all-trans-octaprenyl-diphosphate:4-hydroxybenzoate 3-octaprenyltransferase, EC 2.5.1.-, 2.5.1.39
   4-Hydroxybenzoate + Farnesylfarnesylgeraniol → 3-Octaprenyl-4-hydroxybenzoate + PPi + H+  (cytosol)

4. Chorismate hydroxymutase, EC 5.4.4.2, 5.4.99.6
   Chorismate → Isochorismate  (cytosol)

5. 2-succinyl-5-enolpyruvyl-6-hydroxy-3-cyclohexene-1-carboxylate synthase, EC 2.2.1.9
   Isochorismate + 2-Oxoglutarate + H+ → CO2 + 2-Succinyl-5-enolpyruvyl-6-hydroxy-3-cyclohexene-1-carboxylate  (cytosol)

6. 2-succinyl-6-hydroxy-2,4-cyclohexadiene-1-carboxylate synthase, EC 4.2.99.20
   2-Succinyl-5-enolpyruvyl-6-hydroxy-3-cyclohexene-1-carboxylate → SHCHC + Pyruvate  (cytosol)

7. (1R,6R)-6-hydroxy-2-succinylcyclohexa-2,4-diene-1-carboxylate hydrolyase (2-succinylbenzoate-forming), EC 4.2.1.113
   SHCHC → H2O + Succinylbenzoate  (cytosol)

8. O-Succinylbenzoate:CoA ligase (AMP-forming), EC 6.2.1.26
   Succinylbenzoate + ATP + CoA → PPi + AMP + H+ + Succinylbenzoyl-CoA  (cytosol)

9. rxn03396, EC 1.14.13.-
   2-Octaprenyl-6-methoxyphenol + NADPH + O2 → H2O + NADP + H+ + 2-Octaprenyl-6-methoxy-1,4-benzoquinone  (cytosol)

10. rxn03397_c0, EC 2.1.1.201
   2-Octaprenyl-6-methoxy-1,4-benzoquinone + S-Adenosyl-L-methionine → 2-Octaprenyl-3-methyl-6-methoxy-1,4-benzoquinone + S-Adenosyl-homocysteine + H+  (cytosol)

11. 2-Octaprenyl-3-methyl-6-methoxy-1,4-benzoquinone ,NADPH2:oxygen oxidoreductase, EC 1.14.13.-
   NADPH + O2 + H+ + 2-Octaprenyl-3-methyl-6-methoxy-1,4-benzoquinone → 2-Octaprenyl-3-methyl-5-hydroxy-6-methoxy-1,4-benzoquinone + H2O + NADP  (cytosol)

Subsystem: Ubiquinone and other terpenoid-quinone biosynthesis